Organism: Bos taurus
Category: Metabolic
Propagated by homology from PW040927

Description
A triglyceride (TG, triacylglycerol, TAG, or triacylglyceride) is an ester derived from glycerol and three fatty acids. Triglycerides are the main constituents of body fat in humans and other animals, as well as vegetable fat. They are also present in the blood to enable the bidirectional transference of adipose fat and blood glucose from the liver, and are a major component of human skin oils. (Wikipedia) De novo biosynthesis of triglycerides is also known as the phosphatidic acid pathway, and it is mainly associated with the liver and adipose tissue. All membrane-localized enzymes are coloured dark green in the image. First, dihydroxyacetone phosphate (or glycerone phosphate) from glycolysis is used by the cytosolic enzyme glycerol-3-phosphate dehydrogenase [NAD(+)] to synthesize sn-glycerol 3-phosphate. Second, the mitochondrial outer membrane enzyme glycerol-3-phosphate acyltransferase esterifies an acyl-group to the sn-1 position of sn-glycerol 3-phosphate to form 1-acyl-sn-glycerol 3-phosphate (lysophosphatidic acid or LPA). The next three steps are localized to the endoplasmic reticulum membrane. The enzyme 1-acyl-sn-glycerol-3-phosphate acyltransferase converts LPA into phosphatidic acid (1,2-diacyl-sn-glycerol 3-phosphate) by esterifying an acyl-group to the sn-2 position of the glycerol backbone. Next, magnesium-dependent phosphatidate phosphatase catalyzes the conversion of phosphatidic acid into diacylglycerol. Last, the enzyme diacylglycerol O-acyltransferase synthesizes triacylglycerol from diacylglycerol and a fatty acyl-CoA.

Reactions among these elements
1. Dihydroxyacetone phosphate + NADH => Glycerol 3-phosphate + NAD; enzyme: Glycerol-3-phosphate dehydrogenase [NAD(+)], cytoplasmic (GPD1)
2. Isoeicosanoyl-CoA + Glycerol 3-phosphate => Coenzyme A + LysoPA(i-20:0/0:0); enzyme: Glycerol-3-phosphate acyltransferase (GNPAT)
3. LysoPA(i-20:0/0:0) + Heptadecanoyl-CoA => Coenzyme A + PA(i-20:0/17:0); enzyme: 1-Acyl-sn-glycerol-3-phosphate acyltransferase (AGPAT1)
4. PA(i-20:0/17:0) + Water => DG(i-20:0/17:0/0:0) + Phosphate; enzyme: Phosphatidate phosphatase
5. DG(i-20:0/17:0/0:0) + Octanoyl-CoA => TG(i-20:0/17:0/8:0) + Coenzyme A; enzyme: Diacylglycerol O-acyltransferase

Proteins
Glycerol-3-phosphate dehydrogenase [NAD(+)], cytoplasmic (GPD1, Q5EA88)

Metabolites
Coenzyme A; DG(i-20:0/17:0/0:0); Dihydroxyacetone phosphate; Glycerol 3-phosphate; Heptadecanoyl-CoA; Hydrogen Ion; Isoeicosanoyl-CoA; LysoPA(i-20:0/0:0); NAD; NADH; Octanoyl-CoA; PA(i-20:0/17:0); Phosphate; TG(i-20:0/17:0/8:0); Water

Pathway: De Novo Triacylglycerol Biosynthesis TG(i-20:0/17:0/8:0) (PW165526)